One subsystem of Path2Models BMID000000140355, a genome-scale metabolic model of Escherichia coli (strain SMS-3-5 / SECEC): 28 reactions and 81 genes.
The model assigns no subsystems; reactions are grouped by the KEGG pathway of their KEGG reaction, so a group may be only a fragment of its pathway. Arrows are two-way because the pipeline did not curate directions.

1. Succinate:CoA ligase (ADP-forming), EC 6.2.1.4, 6.2.1.5
   ADP + phosphate + succinyl-CoA(5-) <-> CoA + succinate(2-) + ATP  (intracellular)
   Genes: EcSMS35_0740 or EcSMS35_0741

2. Succinate:(acceptor) oxidoreductase, EC 1.3.5.1, 1.3.99.1
   H(+) + succinate(2-) + FAD <-> H(+) + FADH2 + fumarate(2-)  (intracellular)
   Genes: EcSMS35_0734 or EcSMS35_0735 or EcSMS35_0736 or EcSMS35_0737 or EcSMS35_4622 or EcSMS35_4623 or EcSMS35_4624 or EcSMS35_4625

3. (S)-malate hydro-lyase (fumarate-forming), EC 4.2.1.2
   H2O + fumarate(2-) <-> (S)-malate  (intracellular)
   Genes: EcSMS35_0745 or EcSMS35_1587 or EcSMS35_1589 or EcSMS35_4588 or MetaCyc_GHHB_1585_MONOMER or MetaCyc_GHHB_1586_MONOMER or MetaCyc_GHHB_4579_MONOMER

4. (S)-malate:NAD+ oxidoreductase, EC 1.1.1.299, 1.1.1.37, 1.1.1.38
   H(+) + NADH(2-) + oxaloacetate <-> NAD(+) + (S)-malate  (intracellular)
   Genes: EcSMS35_3532 or MetaCyc_GHHB_3529_MONOMER

5. succinyl-CoA:malate CoA-transferase, EC 2.8.3.-
   succinyl-CoA(5-) + (S)-malate <-> (S)-malyl-CoA + succinate(2-)  (intracellular)
   Genes: EcSMS35_0740 or EcSMS35_0741

6. (S)-3-Hydroxybutanoyl-CoA:NAD+ oxidoreductase, EC 1.1.1.157, 1.1.1.211, 1.1.1.35
   H(+) + NADH(2-) + acetoacetyl-CoA(4-) <-> (S)-3-hydroxybutanoyl-CoA(4-) + NAD(+)  (intracellular)
   Genes: EcSMS35_2500 or EcSMS35_4227

7. (S)-3-Hydroxybutanoyl-CoA hydro-lyase, EC 4.2.1.-, 4.2.1.116, 4.2.1.17, 4.2.1.55
   H2O + crotonoyl-CoA(4-) <-> (S)-3-hydroxybutanoyl-CoA(4-)  (intracellular)
   Genes: EcSMS35_2500 or EcSMS35_4227 or MetaCyc_GHHB_4670_MONOMER

8. 5-methyltetrahydrofolate:NAD+ oxidoreductase, EC 1.5.1.20
   H(+) + NADH(2-) + (6R)-5,10-methylenetetrahydrofolate <-> 5-methyltetrahydrofolate(2-) + NAD(+)  (intracellular)
   Genes: EcSMS35_4389 or MetaCyc_GHHB_4383_MONOMER

9. isocitrate hydro-lyase (cis-aconitate-forming), EC 4.2.1.3
   H2O + cis-aconitate(3-) <-> isocitrate(3-)  (intracellular)
   Genes: EcSMS35_0128 or EcSMS35_0794 or EcSMS35_1853

10. Isocitrate:NADP+ oxidoreductase (decarboxylating), EC 1.1.1.42
   CO(2) + 2-oxoglutarate + NADPH <-> NADP(+) + isocitrate(3-)  (intracellular)
   Genes: EcSMS35_1989

11. 3-hydroxypropionate:NADP+ oxidoreductase, EC 1.1.1.-, 1.1.1.298
   H(+) + 3-oxopropanoate + NADPH <-> NADP(+) + 3-hydroxypropanoate  (intracellular)
   Genes: EcSMS35_1626 or EcSMS35_2117 or MetaCyc_GHHB_2115_MONOMER

12. 5,10-methylenetetrahydrofolate:NADP+ oxidoreductase, EC 1.5.1.5
   (6R)-5,10-methylenetetrahydrofolate + NADP(+) <-> (6R)-5,10-methenyltetrahydrofolate + NADPH  (intracellular)
   Genes: EcSMS35_0574 or MetaCyc_GHHB_572_MONOMER

13. 5,10-Methenyltetrahydrofolate 5-hydrolase (decyclizing), EC 3.5.4.9, 6.3.4.3
   H2O + (6R)-5,10-methenyltetrahydrofolate <-> H(+) + 10-formyltetrahydrofolate(2-)  (intracellular)
   Genes: EcSMS35_0574 or MetaCyc_GHHB_572_MONOMER

14. Formate:tetrahydrofolate ligase (ADP-forming), EC 3.5.4.9, 6.3.4.3
   ATP + formate + (6S)-5,6,7,8-tetrahydrofolate <-> 10-formyltetrahydrofolate(2-) + ADP + phosphate  (intracellular)
   Genes: EcSMS35_1338 or EcSMS35_2648 or EcSMS35_4455

15. formate:NADP+ oxidoreductase, EC 1.2.1.2, 1.2.1.43
   formate + NADP(+) <-> CO(2) + NADPH  (intracellular)
   Genes: EcSMS35_1698 or EcSMS35_1699 or EcSMS35_1700 or EcSMS35_4278 or EcSMS35_4279 or EcSMS35_4280 or EcSMS35_4542

16. phosphate:oxaloacetate carboxy-lyase (adding phosphate;phosphoenolpyruvate-forming), EC 4.1.1.31
   H(+) + oxaloacetate + phosphate <-> CO(2) + H2O + phosphoenolpyruvate  (intracellular)
   Genes: EcSMS35_4403 or EcSMS35_3682

17. pyruvate:ferredoxin 2-oxidoreductase (CoA-acetylating), EC 1.2.7.-, 1.2.7.1
   H(+) + CO(2) + reduced ferredoxin + acetyl-CoA(4-) <-> CoA + oxidized ferredoxin + pyruvate  (intracellular)
   Genes: EcSMS35_0124 or EcSMS35_0125 or EcSMS35_0126 or EcSMS35_0848 or EcSMS35_2218 or EcSMS35_3410 or EcSMS35_4398 or EcSMS35_1775

18. 2-oxoglutarate:ferredoxin oxidoreductase (decarboxylating), EC 1.2.7.3
   2 H(+) + CO(2) + 2 reduced ferredoxin + succinyl-CoA(5-) <-> CoA + 2 oxidized ferredoxin + 2-oxoglutarate  (intracellular)
   Genes: EcSMS35_0126 or EcSMS35_0738 or EcSMS35_0739

19. ATP:pyruvate,water phosphotransferase, EC 2.7.9.2
   H2O + pyruvate + ATP <-> 2 H(+) + AMP + phosphoenolpyruvate + phosphate  (intracellular)
   Genes: EcSMS35_1489 or EcSMS35_1332 or EcSMS35_1520 or MetaCyc_GHHB_1487_MONOMER

20. citrate hydro-lyase (cis-aconitate-forming), EC 4.2.1.3, 4.2.1.4
   H2O + cis-aconitate(3-) <-> citrate  (intracellular)
   Genes: EcSMS35_0128 or EcSMS35_0794 or EcSMS35_1853 or MetaCyc_GHHB_128_MONOMER or MetaCyc_GHHB_1851_MONOMER

21. acetyl-CoA:oxaloacetate C-acetyltransferase [(pro-S)-carboxymethyl-forming, ADP-phosphorylating], EC 2.3.3.8, 4.1.3.6
   CoA + citrate + ATP <-> acetyl-CoA(4-) + oxaloacetate + ADP + phosphate  (intracellular)
   Genes: EcSMS35_0732 or EcSMS35_0634 or EcSMS35_0635 or EcSMS35_0636

22. Acetate:CoA ligase (AMP-forming), EC 6.2.1.1
   diphosphate(3-) + AMP + acetyl-CoA(4-) <-> CoA + acetate + ATP  (intracellular)
   Genes: EcSMS35_4531 or MetaCyc_GHHB_4522_MONOMER

23. ATP:acetate phosphotransferase, EC 2.7.2.1, 2.7.2.15
   acetyl phosphate(2-) + ADP <-> acetate + ATP  (intracellular)
   Genes: EcSMS35_2452 or MetaCyc_GHHB_2450_MONOMER

24. Acetyl-CoA:acetyl-CoA C-acetyltransferase, EC 2.3.1.16, 2.3.1.9
   CoA + acetoacetyl-CoA(4-) <-> 2 acetyl-CoA(4-)  (intracellular)
   Genes: EcSMS35_2373 or EcSMS35_2992

25. acetyl-CoA:phosphate acetyltransferase, EC 2.3.1.8
   CoA + acetyl phosphate(2-) <-> acetyl-CoA(4-) + phosphate  (intracellular)
   Genes: EcSMS35_2453 or EcSMS35_2604 or MetaCyc_GHHB_2451_MONOMER or MetaCyc_GHHB_2602_MONOMER or MetaCyc_GHHB_2690_MONOMER

26. Acetyl-CoA:carbon-dioxide ligase (ADP-forming), EC 6.4.1.2
   H(+) + malonyl-CoA(5-) + ADP + phosphate <-> acetyl-CoA(4-) + ATP + bicarbonate  (intracellular)
   Genes: EcSMS35_0196 or EcSMS35_2472 or EcSMS35_3550 or EcSMS35_3551

27. (R)-Methylmalonyl-CoA CoA-carbonylmutase, EC 5.4.99.2
   succinyl-CoA(5-) <-> (R)-methylmalonyl-CoA(5-)  (intracellular)
   Genes: EcSMS35_3053

28. 3-Hydroxypropionyl-CoA hydro-lyase, EC 4.2.1.116, 4.2.1.17
   H2O + acryloyl-CoA(4-) <-> 3-hydroxypropanoyl-CoA(4-)  (intracellular)
   Genes: EcSMS35_2500 or EcSMS35_4227

Subsystem: Carbon fixation pathways in prokaryotes